No description (dengxiao01/model_contorl): Cofactor and Prosthetic Group Biosynthesis
Organism: Mycoplasmoides pneumoniae M129
5 reactions and 5 genes.
The model file names no subsystems; reactions are grouped by the subsystem or pathway that their identifiers have in BiGG, VMH, KEGG or MetaCyc, so a group may be only a fragment of its pathway.

reaction | equation | compartment | EC | gene rule | PMID
mnxr101882 | H(+) + ADP + NADP(+) ⇌ ATP + NAD(+) | generic compartment 1 | 2.7.1.23 | nadK;MPN_267;MP566 | -
mnxr188487 | deamido-NAD(+) + ATP + NH4(+) ⇌ diphosphate + H(+) + AMP + NAD(+) | generic compartment 1 | 6.3.1.5, 6.3.5.1 | nadE;MPN_562;MP280 | -
mnxr188692 | GDP + diphosphate + H(+) ⇌ guanosine 3',5'-bis(diphosphate) + H2O | generic compartment 1 | 3.1.7.2 | spoT;MPN_397;MP441 | -
mnxr190914 | (6S)-5,6,7,8-tetrahydrofolate + NADP(+) ⇌ H(+) + 7,8-dihydrofolate + NADPH | generic compartment 1 | 1.5.1.3, 1.5.1.5 | folA;dhfR;MPN_321;MP515 | -
mnxr190944 | 3'-dephospho-CoA + ATP ⇌ H(+) + ADP + CoA | generic compartment 1 | 2.7.1.24 | coaE;MPN_382;MP455 | -

Genes: nadK;MPN_267;MP566, nadE;MPN_562;MP280, spoT;MPN_397;MP441, folA;dhfR;MPN_321;MP515, coaE;MPN_382;MP455